Primary bile acid biosynthesis in Methanosphaera stadtmanae (metagenomic species pangenome msp_1311)
Subsystem of Gut microbiome atlas model msp_1311, a genome-scale metabolic model of Methanosphaera stadtmanae (metagenomic species pangenome msp_1311). It holds 4 reactions.
The model file names no subsystems; reactions are grouped by the subsystem or pathway that their identifiers have in BiGG, VMH, KEGG or MetaCyc, so a group may be only a fragment of its pathway.

reaction | equation | compartment | EC | gene rule | PMID
rxn02015: Taurocholate amidohydrolase | H2O + Taurocholate ⇌ Taurine + Cholate | cytosol | 3.5.1.24 | - | -
rxn02796: chenodeoxycholoyltaurine amidohydrolase | H2O + Taurochenodeoxycholate ⇌ Taurine + Chenodiol | cytosol | 3.5.1.24, 3.5.1.74 | - | -
rxn02795: Glycochenodeoxycholate amidohydrolase | H2O + Glycochenodeoxycholate ⇌ Glycine + Chenodiol | cytosol | 3.5.1.24 | - | -
rxn04068: Glycocholate amidohydrolase | H2O + Glycocholate ⇌ Glycine + Cholate | cytosol | 3.5.1.24 | - | -